Pathway: Metabolic pathways - Klebsiella grimontii (part 5 of 12)
KEGG pathway kgr01100
Organism: Klebsiella grimontii (Prokaryotes > Bacteria > Enterobacteria > Klebsiella)
Projected from a reference pathway through KEGG orthologs, so not all of it need apply to this organism.

[Pantothenate biosynthesis, valine/L-aspartate => pantothenate (module M00119, complete in this genome)]
(3) 2-Dehydropantoate <=> (R)-Pantoate. (R)-Pantoate + NADP+ <=> 2-Dehydropantoate + NADPH + H+ (R02472, EC 1.1.1.169). Catalysed by 2-dehydropantoate 2-reductase: JJJ10_10525, JJJ10_13870, panE (JJJ10_21585).
(4) New starting compound: L-Aspartate <=> beta-Alanine. L-Aspartate <=> beta-Alanine + CO2 (R00489, EC 4.1.1.11). Catalysed by aspartate 1-decarboxylase: panD (JJJ10_23100).
(5) (R)-Pantoate + beta-Alanine <=> Pantothenate. ATP + (R)-Pantoate + beta-Alanine <=> AMP + Diphosphate + Pantothenate (R02473, EC 6.3.2.1). Catalysed by pantoate--beta-alanine ligase: panC (JJJ10_23095).

[Coenzyme A biosynthesis, pantothenate => CoA (module M00120, complete in this genome)]
(1) Pantothenate <=> D-4'-Phosphopantothenate. ATP + Pantothenate <=> ADP + D-4'-Phosphopantothenate (R03018, EC 2.7.1.33). Catalysed by type I pantothenate kinase: coaA (JJJ10_26400).
(2) D-4'-Phosphopantothenate <=> (R)-4'-Phosphopantothenoyl-L-cysteine. CTP + D-4'-Phosphopantothenate + L-Cysteine <=> CMP + Diphosphate + (R)-4'-Phosphopantothenoyl-L-cysteine (R04231, EC 6.3.2.5). Catalysed by phosphopantothenoylcysteine decarboxylase / phosphopantothenate---cysteine ligase: coaBC (JJJ10_00685).
(3) (R)-4'-Phosphopantothenoyl-L-cysteine <=> Pantetheine 4'-phosphate. (R)-4'-Phosphopantothenoyl-L-cysteine <=> Pantetheine 4'-phosphate + CO2 (R03269, EC 4.1.1.36). Catalysed by phosphopantothenoylcysteine decarboxylase / phosphopantothenate---cysteine ligase: coaBC.
(4) Pantetheine 4'-phosphate <=> Dephospho-CoA. ATP + Pantetheine 4'-phosphate <=> Diphosphate + Dephospho-CoA (R03035, EC 2.7.7.3). Catalysed by pantetheine-phosphate adenylyltransferase: coaD (JJJ10_00730).
(5) Dephospho-CoA <=> CoA. ATP + Dephospho-CoA <=> ADP + CoA (R00130, EC 2.7.1.24). Catalysed by dephospho-CoA kinase: coaE (JJJ10_23265).

[Biotin biosynthesis, pimeloyl-ACP/CoA => biotin (module M00123, complete in this genome)]
(1) Pimeloyl-[acyl-carrier protein] <=> 8-Amino-7-oxononanoate. Pimeloyl-[acyl-carrier protein] + L-Alanine <=> 8-Amino-7-oxononanoate + Acyl-carrier protein + CO2 (R10124, EC 2.3.1.47). Catalysed by 8-amino-7-oxononanoate synthase: bioF (JJJ10_19205).
(2) New starting compound: Pimeloyl-CoA <=> 8-Amino-7-oxononanoate. Pimeloyl-CoA + L-Alanine <=> 8-Amino-7-oxononanoate + CoA + CO2 (R03210, EC 2.3.1.47). Catalysed by 8-amino-7-oxononanoate synthase: bioF.
(3) 8-Amino-7-oxononanoate <=> 7,8-Diaminononanoate. S-Adenosyl-L-methionine + 8-Amino-7-oxononanoate <=> S-Adenosyl-4-methylthio-2-oxobutanoate + 7,8-Diaminononanoate (R03231, EC 2.6.1.62). Catalysed by adenosylmethionine---8-amino-7-oxononanoate aminotransferase: bioA (JJJ10_19215).
(4) 7,8-Diaminononanoate <=> Dethiobiotin. ATP + 7,8-Diaminononanoate + CO2 <=> ADP + Orthophosphate + Dethiobiotin (R03182, EC 6.3.3.3). Catalysed by dethiobiotin synthetase: bioD (JJJ10_13080), bioD (JJJ10_19195).
(5) Dethiobiotin <=> Biotin. Dethiobiotin + Sulfur donor + 2 S-Adenosyl-L-methionine + 2 e- + 2 H+ <=> Biotin + 2 L-Methionine + 2 5'-Deoxyadenosine (R01078, EC 2.8.1.6). Catalysed by biotin synthase: bioB (JJJ10_19210).

[Homoprotocatechuate degradation, homoprotocatechuate => 2-oxohept-3-enedioate (module M00533, complete in this genome)]
(1) 3,4-Dihydroxyphenylacetate <=> 2-Hydroxy-5-carboxymethylmuconate semialdehyde. 3,4-Dihydroxyphenylacetate + Oxygen <=> 2-Hydroxy-5-carboxymethylmuconate semialdehyde (R03303, EC 1.13.11.15). Catalysed by 3,4-dihydroxyphenylacetate 2,3-dioxygenase: hpaD (JJJ10_24225).
(2) 2-Hydroxy-5-carboxymethylmuconate semialdehyde <=> 5-Carboxymethyl-2-hydroxymuconate. 2-Hydroxy-5-carboxymethylmuconate semialdehyde + NAD+ + H2O <=> 5-Carboxymethyl-2-hydroxymuconate + NADH + H+ (R04418, EC 1.2.1.60). Catalysed by 5-carboxymethyl-2-hydroxymuconic-semialdehyde dehydrogenase: hpaE (JJJ10_24220).
(3) 5-Carboxymethyl-2-hydroxymuconate <=> 5-Carboxy-2-oxohept-3-enedioate (R04379, EC 5.3.3.10). Catalysed by 5-carboxymethyl-2-hydroxymuconate isomerase: JJJ10_24230.
(4) 5-Carboxy-2-oxohept-3-enedioate <=> 2-Hydroxyhepta-2,4-dienedioate. 5-Carboxy-2-oxohept-3-enedioate <=> 2-Hydroxyhepta-2,4-dienedioate + CO2 (R04380, EC 4.1.1.68). Catalysed by 5-oxopent-3-ene-1,2,5-tricarboxylate decarboxylase / 2-hydroxyhepta-2,4-diene-1,7-dioate isomerase: JJJ10_24210, JJJ10_24215.
(5) 2-Hydroxyhepta-2,4-dienedioate <=> 2-Oxohept-3-enedioate. 2-Oxohept-3-enedioate <=> 2-Hydroxyhepta-2,4-dienedioate (R04134, EC 5.3.3.-). Catalysed by 5-oxopent-3-ene-1,2,5-tricarboxylate decarboxylase / 2-hydroxyhepta-2,4-diene-1,7-dioate isomerase: JJJ10_24210, JJJ10_24215.

[Ascorbate degradation, ascorbate => D-xylulose-5P (module M00550, complete in this genome)]
(1) Ascorbate <=> L-Ascorbate 6-phosphate. Protein N(pi)-phospho-L-histidine + Ascorbate <=> Protein histidine + L-Ascorbate 6-phosphate (R07671, EC 2.7.1.194). Catalysed by ascorbate PTS system EIIA or EIIAB component: JJJ10_08080, JJJ10_13890, ulaC (JJJ10_25235), JJJ10_27290; ascorbate PTS system EIIB component: JJJ10_08085, JJJ10_13895, JJJ10_18515, ulaB (JJJ10_25240), JJJ10_27310; ascorbate PTS system EIIC component: JJJ10_08090, JJJ10_13900, JJJ10_18520, ulaA (JJJ10_25245), JJJ10_27305.
(2) L-Ascorbate 6-phosphate <=> 3-Dehydro-L-gulonate 6-phosphate. L-Ascorbate 6-phosphate + H2O <=> 3-Dehydro-L-gulonate 6-phosphate (R07677, EC 3.1.1.-). Catalysed by L-ascorbate 6-phosphate lactonase: ulaG (JJJ10_25250).
(3) 3-Dehydro-L-gulonate 6-phosphate <=> L-Xylulose 5-phosphate. 3-Dehydro-L-gulonate 6-phosphate + H+ <=> L-Xylulose 5-phosphate + CO2 (R07125, EC 4.1.1.85). Catalysed by 3-dehydro-L-gulonate-6-phosphate decarboxylase: ulaD (JJJ10_00950), ulaD (JJJ10_25230).
(4) L-Xylulose 5-phosphate <=> L-Ribulose 5-phosphate. L-Ribulose 5-phosphate <=> L-Xylulose 5-phosphate (R03244, EC 5.1.3.22). Catalysed by L-ribulose-5-phosphate 3-epimerase: JJJ10_00945, JJJ10_19730, ulaE (JJJ10_25225).
(5) L-Ribulose 5-phosphate <=> D-Xylulose 5-phosphate (R05850, EC 5.1.3.4). Catalysed by L-ribulose-5-phosphate 4-epimerase: araD (JJJ10_00940), araD (JJJ10_19725), araD (JJJ10_23505), JJJ10_25220.

[Galactonate degradation, De Ley-Doudoroff pathway, galactonate => glycerate-3P (module M00552, complete in this genome)]
(1) D-Galactonate <=> 2-Dehydro-3-deoxy-D-galactonate. D-Galactonate <=> 2-Dehydro-3-deoxy-D-galactonate + H2O (R03033, EC 4.2.1.6). Catalysed by galactonate dehydratase: dgoD (JJJ10_00055).
(2) 2-Dehydro-3-deoxy-D-galactonate <=> 2-Dehydro-3-deoxy-6-phospho-D-galactonate. ATP + 2-Dehydro-3-deoxy-D-galactonate <=> ADP + 2-Dehydro-3-deoxy-6-phospho-D-galactonate (R03387, EC 2.7.1.58). Catalysed by 2-dehydro-3-deoxygalactonokinase: JJJ10_00045, JJJ10_24175.
(3) 2-Dehydro-3-deoxy-6-phospho-D-galactonate <=> D-Glyceraldehyde 3-phosphate. 2-Dehydro-3-deoxy-6-phospho-D-galactonate <=> Pyruvate + D-Glyceraldehyde 3-phosphate (R01064, EC 4.1.2.21). Catalysed by 2-dehydro-3-deoxyphosphogalactonate aldolase: JJJ10_00050, JJJ10_24170.
(4) D-Glyceraldehyde 3-phosphate <=> 3-Phospho-D-glyceroyl phosphate. Reaction R01061 (gap, gapA), as in step 6 of module M00001.
(5) 3-Phospho-D-glyceroyl phosphate <=> 3-Phospho-D-glycerate. Reaction R01512 (pgk), as in step 7 of module M00001.

[Galacturonate degradation, bacteria, galacturonate => pyruvate + glyceraldehyde-3P (module M00631, complete in this genome)]
(1) D-Galacturonate <=> D-Tagaturonate (R01983, EC 5.3.1.12). Catalysed by glucuronate isomerase: uxaC.
(2) D-Tagaturonate <=> D-Altronate. D-Altronate + NAD+ <=> D-Tagaturonate + NADH + H+ (R02555, EC 1.1.1.58). Catalysed by tagaturonate reductase: JJJ10_13475, JJJ10_24135.
(3) D-Altronate <=> 2-Dehydro-3-deoxy-D-gluconate. D-Altronate <=> 2-Dehydro-3-deoxy-D-gluconate + H2O (R01540, EC 4.2.1.7). Catalysed by altronate hydrolase: JJJ10_01705, JJJ10_03255.
(4) 2-Dehydro-3-deoxy-D-gluconate <=> 2-Dehydro-3-deoxy-6-phospho-D-gluconate. Reaction R01541 (JJJ10_01100, JJJ10_01285), as in step 4 of module M00061.
(5) 2-Dehydro-3-deoxy-6-phospho-D-gluconate <=> Pyruvate + D-Glyceraldehyde 3-phosphate. Reaction R05605 (JJJ10_10920, JJJ10_04735), as in step 5 of module M00061.

[Arginine succinyltransferase pathway, arginine => glutamate (module M00879, complete in this genome)]
(1) L-Arginine <=> N2-Succinyl-L-arginine. Succinyl-CoA + L-Arginine <=> CoA + N2-Succinyl-L-arginine (R00832, EC 2.3.1.109). Catalysed by arginine N-succinyltransferase: astA (JJJ10_16380).
(2) N2-Succinyl-L-arginine <=> N2-Succinyl-L-ornithine. N2-Succinyl-L-arginine + 2 H2O <=> N2-Succinyl-L-ornithine + CO2 + 2 Ammonia (R04189, EC 3.5.3.23). Catalysed by succinylarginine dihydrolase: astB (JJJ10_16370).
(3) N2-Succinyl-L-ornithine <=> N-Succinyl-L-glutamate 5-semialdehyde. N2-Succinyl-L-ornithine + 2-Oxoglutarate <=> N-Succinyl-L-glutamate 5-semialdehyde + L-Glutamate (R04217, EC 2.6.1.81). Catalysed by succinylornithine aminotransferase: JJJ10_16385.
(4) N-Succinyl-L-glutamate 5-semialdehyde <=> N-Succinyl-L-glutamate. N-Succinyl-L-glutamate 5-semialdehyde + NAD+ + H2O <=> N-Succinyl-L-glutamate + NADH + H+ (R05049, EC 1.2.1.71). Catalysed by succinylglutamic semialdehyde dehydrogenase: astD (JJJ10_16375).
(5) N-Succinyl-L-glutamate <=> L-Glutamate. N-Succinyl-L-glutamate + H2O <=> L-Glutamate + Succinate (R00411, EC 3.5.1.96). Catalysed by succinylglutamate desuccinylase: astE (JJJ10_16365).

[Molybdenum cofactor biosynthesis, GTP => molybdenum cofactor (module M00880, complete in this genome)]
(1) GTP <=> (8S)-3',8-Cyclo-7,8-dihydroguanosine 5'-triphosphate. GTP + S-Adenosyl-L-methionine + Reduced acceptor <=> (8S)-3',8-Cyclo-7,8-dihydroguanosine 5'-triphosphate + 5'-Deoxyadenosine + L-Methionine + Acceptor (R09394, EC 4.1.99.22). Catalysed by GTP 3',8-cyclase: moaA (JJJ10_19160).
(2) (8S)-3',8-Cyclo-7,8-dihydroguanosine 5'-triphosphate <=> Precursor Z. (8S)-3',8-Cyclo-7,8-dihydroguanosine 5'-triphosphate + H2O <=> Precursor Z + Diphosphate (R11372, EC 4.6.1.17). Catalysed by cyclic pyranopterin monophosphate synthase: moaC (JJJ10_19150).
(3) Precursor Z <=> Molybdopterin. Precursor Z + 2 Thiocarboxy-[sulfur-carrier protein] <=> Molybdopterin + 2 Sulfur-carrier protein (R09395, EC 2.8.1.12). Catalysed by molybdopterin synthase catalytic subunit: moaE (JJJ10_19140).
(4) Molybdopterin <=> Adenylated molybdopterin. ATP + Molybdopterin <=> Diphosphate + Adenylated molybdopterin (R09726, EC 2.7.7.75). Catalysed by molybdopterin adenylyltransferase: moaB (JJJ10_19155); molybdopterin adenylyltransferase: mog (JJJ10_23805).
(5) Adenylated molybdopterin <=> Molybdoenzyme molybdenum cofactor. Adenylated molybdopterin + Molybdate <=> Molybdoenzyme molybdenum cofactor + AMP + H2O (R09735, EC 2.10.1.1). Catalysed by molybdopterin molybdotransferase: moeA (JJJ10_18890).

[Pyrimidine degradation, uracil => 3-hydroxypropanoate (module M00939, complete in this genome)]
(1) Uracil <=> (Z)-3-Ureidoacrylate peracid. Uracil + Reduced FMN + Oxygen <=> (Z)-3-Ureidoacrylate peracid + FMN (R09936, EC 1.14.99.46). Catalysed by pyrimidine oxygenase: rutA (JJJ10_17520); flavin reductase: rutF (JJJ10_17545).
(2) (Z)-3-Ureidoacrylate peracid <=> (Z)-3-Peroxyaminoacrylate. (Z)-3-Ureidoacrylate peracid + H2O <=> (Z)-3-Peroxyaminoacrylate + Carbamate (R09947, EC 3.5.1.110). Catalysed by ureidoacrylate peracid hydrolase: rutB (JJJ10_17525).
(3) (Z)-3-Peroxyaminoacrylate <=> Aminoacrylate (R09982). Catalysed by aminoacrylate peracid reductase: rutC (JJJ10_17530).
(4) Aminoacrylate <=> 3-Oxopropanoate. Aminoacrylate + H2O <=> 3-Oxopropanoate + Ammonia (R09983, EC 3.5.1.-). Catalysed by aminoacrylate hydrolase: rutD (JJJ10_17535).
(5) 3-Oxopropanoate <=> 3-Hydroxypropanoate. 3-Hydroxypropanoate + NADP+ <=> 3-Oxopropanoate + NADPH + H+ (R09289, EC 1.1.1.-). Catalysed by 3-hydroxypropanoate dehydrogenase: JJJ10_17540; 3-hydroxy acid dehydrogenase / malonic semialdehyde reductase: ydfG (JJJ10_13165).

[Methionine degradation (module M00035, complete in this genome)]
(1) L-Methionine <=> S-Adenosyl-L-methionine. Reaction R00177 (metK), as in step 1 of module M00034.
(2) S-Adenosyl-L-methionine <=> S-Adenosyl-L-homocysteine. S-Adenosyl-L-methionine + DNA cytosine <=> S-Adenosyl-L-homocysteine + 5-Methylcytosine in DNA (R04858, EC 2.1.1.37). Catalysed by DNA (cytosine-5)-methyltransferase 1: JJJ10_04360, JJJ10_06720, JJJ10_10585, JJJ10_28655.
(3) S-Adenosyl-L-homocysteine <=> L-Homocysteine. S-Adenosyl-L-homocysteine + H2O <=> Adenosine + L-Homocysteine (R00192, EC 3.13.2.1). Catalysed by adenosylhomocysteinase: JJJ10_09585.
(4) L-Serine + L-Homocysteine <=> L-Cystathionine. L-Serine + L-Homocysteine <=> L-Cystathionine + H2O (R01290, EC 4.2.1.22). Catalysed by cystathionine beta-synthase: JJJ10_03760.

[Adenine ribonucleotide biosynthesis, IMP => ADP,ATP (module M00049, complete in this genome)]
(1) IMP <=> N6-(1,2-Dicarboxyethyl)-AMP. GTP + IMP + L-Aspartate <=> GDP + Orthophosphate + N6-(1,2-Dicarboxyethyl)-AMP (R01135, EC 6.3.4.4). Catalysed by adenylosuccinate synthase: JJJ10_25300.
(2) N6-(1,2-Dicarboxyethyl)-AMP <=> AMP. N6-(1,2-Dicarboxyethyl)-AMP <=> Fumarate + AMP (R01083, EC 4.3.2.2). Catalysed by adenylosuccinate lyase: purB.
(3) AMP <=> ADP. ATP + AMP <=> 2 ADP (R00127, EC 2.7.4.3). Catalysed by adenylate kinase: adk (JJJ10_21165).
(4) ADP <=> ATP. ATP + NDP <=> ADP + Nucleoside triphosphate (R00331, EC 2.7.4.6). Catalysed by nucleoside-diphosphate kinase: ndk.

[Polyamine biosynthesis, arginine => agmatine => putrescine => spermidine (module M00133, complete in this genome)]
(1) L-Arginine <=> Agmatine. L-Arginine <=> Agmatine + CO2 (R00566, EC 4.1.1.19). Catalysed by arginine decarboxylase: speA (JJJ10_04540).
(2) Agmatine <=> Putrescine. Agmatine + H2O <=> Putrescine + Urea (R01157, EC 3.5.3.11). Catalysed by agmatinase: speB (JJJ10_04545).
(3) New starting compound: S-Adenosyl-L-methionine <=> S-Adenosylmethioninamine. Reaction R00178 (speD), as in step 2 of module M00034.
(4) S-Adenosylmethioninamine + Putrescine <=> Spermidine. Reaction R01920 (speE), as in step 3 of module M00034.

[CMP-KDO biosynthesis, ribulose-5P => CMP-KDO (module M00063, complete in this genome)]
(1) D-Ribulose 5-phosphate <=> D-Arabinose 5-phosphate. D-Arabinose 5-phosphate <=> D-Ribulose 5-phosphate (R01530, EC 5.3.1.13). Catalysed by arabinose-5-phosphate isomerase: kdsD (JJJ10_02750).
(2) D-Arabinose 5-phosphate <=> 3-Deoxy-D-manno-octulosonate 8-phosphate. 3-Deoxy-D-manno-octulosonate 8-phosphate + Orthophosphate <=> Phosphoenolpyruvate + D-Arabinose 5-phosphate + H2O (R03254, EC 2.5.1.55). Catalysed by 2-dehydro-3-deoxyphosphooctonate aldolase (KDO 8-P synthase): kdsA (JJJ10_11580).
(3) 3-Deoxy-D-manno-octulosonate 8-phosphate <=> 3-Deoxy-D-manno-octulosonate. 3-Deoxy-D-manno-octulosonate 8-phosphate + H2O <=> 3-Deoxy-D-manno-octulosonate + Orthophosphate (R03350, EC 3.1.3.45). Catalysed by 3-deoxy-D-manno-octulosonate 8-phosphate phosphatase (KDO 8-P phosphatase): kdsC (JJJ10_02745).
(4) 3-Deoxy-D-manno-octulosonate <=> CMP-3-deoxy-D-manno-octulosonate. CTP + 3-Deoxy-D-manno-octulosonate <=> Diphosphate + CMP-3-deoxy-D-manno-octulosonate (R03351, EC 2.7.7.38). Catalysed by 3-deoxy-manno-octulosonate cytidylyltransferase (CMP-KDO synthetase): kdsB (JJJ10_18425).

[Histidine degradation, histidine => N-formiminoglutamate => glutamate (module M00045, complete in this genome)]
(1) L-Histidine <=> Urocanate. L-Histidine <=> Urocanate + Ammonia (R01168, EC 4.3.1.3). Catalysed by histidine ammonia-lyase: hutH (JJJ10_19230).
(2) Urocanate <=> 4-Imidazolone-5-propanoate. 4-Imidazolone-5-propanoate <=> Urocanate + H2O (R02914, EC 4.2.1.49). Catalysed by urocanate hydratase: hutU (JJJ10_19235).
(3) 4-Imidazolone-5-propanoate <=> N-Formimino-L-glutamate. 4-Imidazolone-5-propanoate + H2O <=> N-Formimino-L-glutamate (R02288, EC 3.5.2.7). Catalysed by imidazolonepropionase: JJJ10_19255.
(4) N-Formimino-L-glutamate <=> N-Formyl-L-glutamate. Reaction R02286. No gene is listed for this step.
(5) N-Formyl-L-glutamate <=> L-Glutamate. Reaction R00525. No gene is listed for this step.
* Alternative to steps 4-5: N-Formimino-L-glutamate <=> L-Glutamate. N-Formimino-L-glutamate + H2O <=> L-Glutamate + Formamide (R02285, EC 3.5.3.8). Catalysed by formiminoglutamase: JJJ10_19250.

[Assimilatory sulfate reduction, sulfate => H2S (module M00176, complete in this genome)]
(1) Sulfate <=> Adenylyl sulfate. ATP + Sulfate <=> Diphosphate + Adenylyl sulfate (R00529, EC 2.7.7.4). Catalysed by sulfate adenylyltransferase subunit 1: cysN (JJJ10_05895); sulfate adenylyltransferase subunit 2: cysD (JJJ10_05890).
(2) Adenylyl sulfate <=> 3'-Phosphoadenylyl sulfate. ATP + Adenylyl sulfate <=> ADP + 3'-Phosphoadenylyl sulfate (R00509, EC 2.7.1.25). Catalysed by adenylylsulfate kinase: cysC (JJJ10_05900).
(3) 3'-Phosphoadenylyl sulfate <=> Sulfite. Thioredoxin + 3'-Phosphoadenylyl sulfate <=> Thioredoxin disulfide + Sulfite + Adenosine 3',5'-bisphosphate (R02021, EC 1.8.4.8). Catalysed by phosphoadenosine phosphosulfate reductase: cysH (JJJ10_05835).
(4) Sulfite <=> Hydrogen sulfide. Hydrogen sulfide + 3 NADP+ + 3 H2O <=> Sulfite + 3 NADPH + 3 H+ (R00858, EC 1.8.1.2). Catalysed by sulfite reductase (NADPH) flavoprotein alpha-component: cysJ (JJJ10_05825); sulfite reductase (NADPH) hemoprotein beta-component: cysI (JJJ10_05830).

[Glycine cleavage system (module M00621, complete in this genome)]
(1) Glycine + Lipoylprotein <=> [Protein]-S8-aminomethyldihydrolipoyllysine + CO2 (R03425, EC 1.4.4.2). Catalysed by glycine cleavage system P protein (glycine dehydrogenase): gcvP (JJJ10_04700).
(2) [Protein]-S8-aminomethyldihydrolipoyllysine + Tetrahydrofolate <=> Dihydrolipoylprotein + 5,10-Methylenetetrahydrofolate + Ammonia (R04125, EC 2.1.2.10). Catalysed by glycine cleavage system T protein (aminomethyltransferase): gcvT (JJJ10_04690).
(3) Dihydrolipoylprotein <=> Lipoylprotein. Dihydrolipoylprotein + NAD+ <=> Lipoylprotein + NADH + H+ (R03815, EC 1.8.1.4). Catalysed by dihydrolipoyl dehydrogenase: lpdA.
(4) From the substrate of step 2: Glycine + Tetrahydrofolate <=> Ammonia + 5,10-Methylenetetrahydrofolate. Glycine + Tetrahydrofolate + NAD+ <=> 5,10-Methylenetetrahydrofolate + Ammonia + CO2 + NADH + H+ (R01221, EC 1.4.1.27). Catalysed by glycine cleavage system P protein (glycine dehydrogenase): gcvP; dihydrolipoyl dehydrogenase: lpdA; glycine cleavage system T protein (aminomethyltransferase): gcvT; glycine cleavage system H protein: gcvH (JJJ10_04695).

[Galactose degradation, Leloir pathway, galactose => alpha-D-glucose-1P (module M00632, complete in this genome)]
(1) D-Galactose <=> alpha-D-Galactose (R10619, EC 5.1.3.3). Catalysed by aldose 1-epimerase: galM (JJJ10_19365), JJJ10_27450.
(2) alpha-D-Galactose <=> alpha-D-Galactose 1-phosphate. ATP + alpha-D-Galactose <=> ADP + alpha-D-Galactose 1-phosphate (R01092, EC 2.7.1.6). Catalysed by galactokinase: galK (JJJ10_19360).
(3) alpha-D-Galactose 1-phosphate + UDP-glucose <=> UDP-alpha-D-galactose + D-Glucose 1-phosphate. UDP-glucose + alpha-D-Galactose 1-phosphate <=> D-Glucose 1-phosphate + UDP-alpha-D-galactose (R00955, EC 2.7.7.12). Catalysed by UDPglucose--hexose-1-phosphate uridylyltransferase: galT (JJJ10_19355).
(4) UDP-alpha-D-galactose <=> UDP-glucose. UDP-glucose <=> UDP-alpha-D-galactose (R00291, EC 5.1.3.2). Catalysed by UDP-glucose 4-epimerase: galE (JJJ10_19350).

[Catechol ortho-cleavage, catechol => 3-oxoadipate (module M00568, complete in this genome)]
(1) Catechol <=> cis,cis-Muconate. Catechol + Oxygen <=> cis,cis-Muconate (R00817, EC 1.13.11.1). Catalysed by catechol 1,2-dioxygenase: catA (JJJ10_14655).
(2) cis,cis-Muconate <=> (S)-5-Oxo-2,5-dihydrofuran-2-acetate (R06989, EC 5.5.1.1). Catalysed by muconate cycloisomerase: JJJ10_14665.
(3) (S)-5-Oxo-2,5-dihydrofuran-2-acetate <=> 2-Oxo-2,3-dihydrofuran-5-acetate (R06990, EC 5.3.3.4). Catalysed by muconolactone D-isomerase: catC (JJJ10_14660).
(4) 2-Oxo-2,3-dihydrofuran-5-acetate <=> 3-Oxoadipate. 2-Oxo-2,3-dihydrofuran-5-acetate + H2O <=> 3-Oxoadipate (R02991, EC 3.1.1.24). Catalysed by 3-oxoadipate enol-lactonase: pcaD (JJJ10_12920).

[Leucine biosynthesis, 2-oxoisovalerate => 2-oxoisocaproate (module M00432, complete in this genome)]
(1) 3-Methyl-2-oxobutanoic acid + Acetyl-CoA <=> alpha-Isopropylmalate. alpha-Isopropylmalate + CoA <=> Acetyl-CoA + 3-Methyl-2-oxobutanoic acid + H2O (R01213, EC 2.3.3.13). Catalysed by 2-isopropylmalate synthase: leuA (JJJ10_06475), leuA (JJJ10_23405).
(2) alpha-Isopropylmalate => (2R,3S)-3-Isopropylmalate. alpha-Isopropylmalate <=> 2-Isopropylmaleate + H2O (R03968, EC 4.2.1.33). Catalysed by 3-isopropylmalate/(R)-2-methylmalate dehydratase large subunit: leuC (JJJ10_23415); 3-isopropylmalate/(R)-2-methylmalate dehydratase small subunit: leuD (JJJ10_23420). Then: (2R,3S)-3-Isopropylmalate <=> 2-Isopropylmaleate + H2O (R04001, EC 4.2.1.33). Catalysed by 3-isopropylmalate/(R)-2-methylmalate dehydratase large subunit: leuC; 3-isopropylmalate/(R)-2-methylmalate dehydratase small subunit: leuD.
(3) (2R,3S)-3-Isopropylmalate <=> 4-Methyl-2-oxopentanoate. (2R,3S)-3-Isopropylmalate + NAD+ <=> (2S)-2-Isopropyl-3-oxosuccinate + NADH + H+ (R04426, EC 1.1.1.85). Catalysed by 3-isopropylmalate dehydrogenase: leuB (JJJ10_23410). Then: 4-Methyl-2-oxopentanoate + CO2 <=> (2S)-2-Isopropyl-3-oxosuccinate (R01652). Non-enzymatic.

[Fatty acid biosynthesis, initiation (module M00082, complete in this genome)]
(1) Acetyl-CoA <=> Malonyl-CoA. ATP + Acetyl-CoA + HCO3- <=> ADP + Orthophosphate + Malonyl-CoA (R00742, EC 6.4.1.2). Catalysed by acetyl-CoA carboxylase, biotin carboxylase subunit: accC (JJJ10_02470); acetyl-CoA carboxylase carboxyl transferase subunit alpha: accA (JJJ10_22800); acetyl-CoA carboxylase carboxyl transferase subunit beta: accD (JJJ10_07975); acetyl-CoA carboxylase biotin carboxyl carrier protein: accB (JJJ10_02475).
(2) Malonyl-CoA <=> Malonyl-[acyl-carrier protein]. Malonyl-CoA + Acyl-carrier protein <=> CoA + Malonyl-[acyl-carrier protein] (R01626, EC 2.3.1.39). Catalysed by [acyl-carrier-protein] S-malonyltransferase: fabD (JJJ10_17225).
(3) From the substrate of step 1: Acetyl-CoA <=> Acetyl-[acyl-carrier protein]. Reaction R01624. No gene is listed for this step.
(4) Acetyl-[acyl-carrier protein] + Malonyl-[acyl-carrier protein] <=> Acetoacetyl-[acp]. Reaction R04355 (fabB, JJJ10_06070, fabF), as in step 1 of module M00083.
* Alternative to steps 3-4: Acetyl-CoA + Malonyl-[acyl-carrier protein] <=> Acetoacetyl-[acp]. Acetyl-CoA + Malonyl-[acyl-carrier protein] <=> Acetoacetyl-[acp] + CoA + CO2 (R10707, EC 2.3.1.180). Catalysed by 3-oxoacyl-[acyl-carrier-protein] synthase III: JJJ10_17230.

[Pyruvate oxidation, pyruvate => acetyl-CoA (module M00307, complete in this genome)]
(1) Pyruvate + Thiamin diphosphate => 2-(alpha-Hydroxyethyl)thiamine diphosphate. Pyruvate + Thiamin diphosphate <=> 2-(alpha-Hydroxyethyl)thiamine diphosphate + CO2 (R00014, EC 1.2.4.1, 2.2.1.6). Catalysed by pyruvate dehydrogenase E1 component: aceE (JJJ10_23205); acetolactate synthase I/II/III large subunit: ilvB, alsS, ilvI, JJJ10_25825, JJJ10_26865; acetolactate synthase I/III small subunit: ilvN; acetolactate synthase II small subunit: ilvM.
(2) 2-(alpha-Hydroxyethyl)thiamine diphosphate + Enzyme N6-(lipoyl)lysine <=> [Dihydrolipoyllysine-residue acetyltransferase] S-acetyldihydrolipoyllysine + Thiamin diphosphate (R03270, EC 1.2.4.1). Catalysed by pyruvate dehydrogenase E1 component: aceE.
(3) [Dihydrolipoyllysine-residue acetyltransferase] S-acetyldihydrolipoyllysine => Acetyl-CoA + Enzyme N6-(dihydrolipoyl)lysine. Acetyl-CoA + Enzyme N6-(dihydrolipoyl)lysine <=> CoA + [Dihydrolipoyllysine-residue acetyltransferase] S-acetyldihydrolipoyllysine (R02569, EC 2.3.1.12). Catalysed by pyruvate dehydrogenase E2 component (dihydrolipoyllysine-residue acetyltransferase): JJJ10_14220, aceF (JJJ10_23200).
* Alternative to steps 1-3: Pyruvate <=> Acetyl-CoA. Pyruvate + CoA + NAD+ <=> Acetyl-CoA + CO2 + NADH + H+ (R00209, EC 1.2.1.104). Catalysed by pyruvate dehydrogenase E1 component: aceE; dihydrolipoyl dehydrogenase: lpdA; pyruvate dehydrogenase E2 component (dihydrolipoyllysine-residue acetyltransferase): JJJ10_14220, aceF. Alternatively: 2 Reduced ferredoxin + Acetyl-CoA + CO2 + 2 H+ <=> 2 Oxidized ferredoxin + Pyruvate + CoA (R01196, EC 1.2.7.1). Catalysed by pyruvate-ferredoxin/flavodoxin oxidoreductase: nifJ (JJJ10_09530), nifJ (JJJ10_15565). Alternatively: Pyruvate + CoA + Oxidized flavodoxin <=> Acetyl-CoA + CO2 + Reduced flavodoxin (R10866, EC 1.2.8.1). Catalysed by pyruvate-ferredoxin/flavodoxin oxidoreductase: nifJ.
(4) Enzyme N6-(dihydrolipoyl)lysine <=> Enzyme N6-(lipoyl)lysine. Reaction R07618 (lpdA), as in step 6 of module M00009.

[dTDP-L-Rha biosynthesis, Glc-1P => dTDP-L-Rha (module M00793, complete in this genome)]
(1) D-Glucose 1-phosphate <=> dTDP-glucose. dTTP + D-Glucose 1-phosphate <=> Diphosphate + dTDP-glucose (R02328, EC 2.7.7.24). Catalysed by glucose-1-phosphate thymidylyltransferase: rfbA (JJJ10_09305), rfbA (JJJ10_26725).
(2) dTDP-glucose <=> dTDP-4-oxo-6-deoxy-D-glucose. dTDP-glucose <=> dTDP-4-oxo-6-deoxy-D-glucose + H2O (R06513, EC 4.2.1.46). Catalysed by dTDP-glucose 4,6-dehydratase: rfbB (JJJ10_09300), rffG (JJJ10_26730).
(3) dTDP-4-oxo-6-deoxy-D-glucose <=> dTDP-4-dehydro-beta-L-rhamnose (R06514, EC 5.1.3.13). Catalysed by dTDP-4-dehydrorhamnose 3,5-epimerase: rfbC (JJJ10_09315).
(4) dTDP-4-dehydro-beta-L-rhamnose <=> dTDP-L-rhamnose. dTDP-L-rhamnose + NADP+ <=> dTDP-4-dehydro-beta-L-rhamnose + NADPH + H+ (R02777, EC 1.1.1.133). Catalysed by dTDP-4-dehydrorhamnose reductase: rfbD (JJJ10_09310).

[Lipoic acid biosynthesis, plants and bacteria, octanoyl-ACP => dihydrolipoyl-E2/H (module M00881, complete in this genome)]
(1) Octanoyl-[acp] <=> [Lipoyl-carrier protein E2]-N6-octanoyl-L-lysine. Octanoyl-[acp] + Lipoyl-carrier protein E2 <=> [Lipoyl-carrier protein E2]-N6-octanoyl-L-lysine + Acyl-carrier protein (R12427, EC 2.3.1.181). Catalysed by lipoyl(octanoyl) transferase: lipB (JJJ10_20025).
(2) [Lipoyl-carrier protein E2]-N6-octanoyl-L-lysine <=> Enzyme N6-(dihydrolipoyl)lysine. [Lipoyl-carrier protein E2]-N6-octanoyl-L-lysine + [Fe-S] cluster scaffold protein carrying a [4Fe-4S]2+ cluster + 2 S-Adenosyl-L-methionine + 2 Reduced [2Fe-2S] ferredoxin + 8 H+ <=> Enzyme N6-(dihydrolipoyl)lysine + [Fe-S] cluster scaffold protein + 2 Hydrogen sulfide + 4 Fe2+ + 2 L-Methionine + 2 5'-Deoxyadenosine + 2 Oxidized [2Fe-2S] ferredoxin (R12423, EC 2.8.1.8). Catalysed by lipoyl synthase: lipA (JJJ10_20035).
(3) From the substrate of step 1: Octanoyl-[acp] <=> [Glycine cleavage system H]-N6-octanoyl-L-lysine. Octanoyl-[acp] + Glycine cleavage system H <=> [Glycine cleavage system H]-N6-octanoyl-L-lysine + Acyl-carrier protein (R12428, EC 2.3.1.181). Catalysed by lipoyl(octanoyl) transferase: lipB.
(4) [Glycine cleavage system H]-N6-octanoyl-L-lysine <=> Dihydrolipoylprotein. [Glycine cleavage system H]-N6-octanoyl-L-lysine + [Fe-S] cluster scaffold protein carrying a [4Fe-4S]2+ cluster + 2 S-Adenosyl-L-methionine + 2 Reduced [2Fe-2S] ferredoxin + 8 H+ <=> Dihydrolipoylprotein + [Fe-S] cluster scaffold protein + 2 Hydrogen sulfide + 4 Fe2+ + 2 L-Methionine + 2 5'-Deoxyadenosine + 2 Oxidized [2Fe-2S] ferredoxin (R12424, EC 2.8.1.8). Catalysed by lipoyl synthase: lipA.

[Thiamine salvage pathway, HMP/HET => TMP (module M00899, complete in this genome)]
(1) 5-(2-Hydroxyethyl)-4-methylthiazole <=> 4-Methyl-5-(2-phosphooxyethyl)thiazole. ATP + 5-(2-Hydroxyethyl)-4-methylthiazole <=> ADP + 4-Methyl-5-(2-phosphooxyethyl)thiazole (R04448, EC 2.7.1.50). Catalysed by hydroxyethylthiazole kinase: thiM (JJJ10_08945).
(2) New starting compound: 4-Amino-5-hydroxymethyl-2-methylpyrimidine <=> 4-Amino-2-methyl-5-(phosphooxymethyl)pyrimidine. ATP + 4-Amino-5-hydroxymethyl-2-methylpyrimidine <=> ADP + 4-Amino-2-methyl-5-(phosphooxymethyl)pyrimidine (R03471, EC 2.7.1.49). Catalysed by hydroxymethylpyrimidine/phosphomethylpyrimidine kinase: thiD.
(3) 4-Amino-2-methyl-5-(phosphooxymethyl)pyrimidine <=> 4-Amino-5-hydroxymethyl-2-methylpyrimidine diphosphate. Reaction R04509 (thiD), as in step 7 of module M00127.
(4) 4-Amino-5-hydroxymethyl-2-methylpyrimidine diphosphate + 4-Methyl-5-(2-phosphooxyethyl)thiazole <=> Thiamin monophosphate. 4-Amino-5-hydroxymethyl-2-methylpyrimidine diphosphate + 4-Methyl-5-(2-phosphooxyethyl)thiazole <=> Diphosphate + Thiamin monophosphate (R03223, EC 2.5.1.3). Catalysed by thiamine-phosphate pyrophosphorylase: thiE.

[dTDP-D-Fuc4NAc biosynthesis, Glc-1P => dTDP-D-Fuc4NAc (module M01025, complete in this genome)]
(1) D-Glucose 1-phosphate <=> dTDP-glucose. Reaction R02328 (rfbA), as in step 1 of module M00793.
(2) dTDP-glucose <=> dTDP-4-oxo-6-deoxy-D-glucose. Reaction R06513 (rfbB, rffG), as in step 2 of module M00793.
(3) dTDP-4-oxo-6-deoxy-D-glucose <=> dTDP-4-amino-4,6-dideoxy-D-galactose. dTDP-4-amino-4,6-dideoxy-D-galactose + 2-Oxoglutarate <=> dTDP-4-oxo-6-deoxy-D-glucose + L-Glutamate (R04438, EC 2.6.1.59). Catalysed by dTDP-4-amino-4,6-dideoxygalactose transaminase: rffA (JJJ10_26715).
